One subsystem of AGORA2 Escherichia coli KTE104, a genome-scale metabolic model of Escherichia coli KTE104, version 2.01: 18 reactions and 10 genes.

1. Hydrolysis of L-alanyl-L-aspartate, EC 3.4.11.23
   L-alanyl-L-aspartate + Water <-> L-alanine + L-aspartate  (cytosol)
   Genes: (WI5_RS16955 or WP_001018194.1) or WI5_RS02070 or WI5_RS12415 or WI5_RS20700 or WI5_RS04700 or WI5_RS21420 or (WP_000133524.1 or WI5_RS11635) or (WI5_RS01660 or WI5_RS21420)

2. Hydrolysis of L-alanyl-L-glutamine, EC 3.4.11.23
   L-alanyl-L-glutamine + Water <-> L-alanine + L-glutamine  (cytosol)
   Genes: (WP_001018194.1 or WI5_RS16955) or WI5_RS02070 or WI5_RS12415 or WI5_RS20700 or WI5_RS04700 or WI5_RS21420 or (WI5_RS11635 or WP_000133524.1) or (WI5_RS21420 or WI5_RS01660)

3. Hydrolysis of L-alanyl-L-glutamate, EC 3.4.11.23
   L-alanyl-L-glutamate + Water <-> L-alanine + L-glutamate  (cytosol)
   Genes: (WP_001018194.1 or WI5_RS16955) or WI5_RS02070 or WI5_RS12415 or WI5_RS20700 or WI5_RS04700 or WI5_RS21420 or (WP_000133524.1 or WI5_RS11635) or (WI5_RS21420 or WI5_RS01660)

4. Hydrolysis of L-alanylglycine, EC 3.4.11.23
   L-alanylglycine + Water <-> L-alanine + Glycine  (cytosol)
   Genes: (WP_001018194.1 or WI5_RS16955) or WI5_RS02070 or WI5_RS12415 or WI5_RS20700 or WI5_RS04700 or WI5_RS21420 or (WI5_RS11635 or WP_000133524.1) or (WI5_RS21420 or WI5_RS01660)

5. Hydrolysis of L-alanyl-L-histidine, EC 3.4.11.23
   L-alanyl-L-histidine + Water <-> L-alanine + L-histidine  (cytosol)
   Genes: (WP_001018194.1 or WI5_RS16955) or WI5_RS02070 or WI5_RS12415 or WI5_RS20700 or WI5_RS04700 or WI5_RS21420 or (WI5_RS11635 or WP_000133524.1) or (WI5_RS21420 or WI5_RS01660)

6. Hydrolysis of L-alanyl-L-leucine, EC 3.4.11.23
   L-alanyl-L-leucine + Water <-> L-alanine + L-leucine  (cytosol)
   Genes: (WP_001018194.1 or WI5_RS16955) or WI5_RS02070 or WI5_RS12415 or WI5_RS20700 or WI5_RS04700 or WI5_RS21420 or (WI5_RS11635 or WP_000133524.1) or (WI5_RS21420 or WI5_RS01660)

7. Hydrolysis of L-alanyl-L-threonine, EC 3.4.11.23
   L-alanyl-L-threonine + Water <-> L-alanine + L-threonine  (cytosol)
   Genes: (WP_001018194.1 or WI5_RS16955) or WI5_RS02070 or WI5_RS12415 or WI5_RS20700 or WI5_RS04700 or WI5_RS21420 or (WP_000133524.1 or WI5_RS11635) or (WI5_RS01660 or WI5_RS21420)

8. Hydrolysis of L-methionyl-L-alanine, EC 3.4.11.23
   Water + L-methionyl-L-alanine <-> L-alanine + L-methionine  (cytosol)
   Genes: (WP_001018194.1 or WI5_RS16955) or WI5_RS02070 or WI5_RS12415 or WI5_RS20700 or WI5_RS04700 or WI5_RS21420 or (WI5_RS11635 or WP_000133524.1) or (WI5_RS21420 or WI5_RS01660)

9. Hydrolysis of Glycyl-L-methionine, EC 3.4.11.23
   Glycyl-L-methionine + Water <-> Glycine + L-methionine  (cytosol)
   Genes: (WP_001018194.1 or WI5_RS16955) or WI5_RS02070 or WI5_RS12415 or WI5_RS20700 or WI5_RS04700 or WI5_RS21420 or (WP_000133524.1 or WI5_RS11635) or (WI5_RS21420 or WI5_RS01660)

10. Hydrolysis of Glycyl-L-asparagine, EC 3.4.11.23
   Glycyl-L-asparagine + Water <-> L-asparagine + Glycine  (cytosol)
   Genes: (WP_001018194.1 or WI5_RS16955) or WI5_RS02070 or WI5_RS12415 or WI5_RS20700 or WI5_RS04700 or WI5_RS21420 or (WP_000133524.1 or WI5_RS11635) or (WI5_RS01660 or WI5_RS21420)

11. Hydrolysis of Glycyl-L-aspartate, EC 3.4.11.23
   Glycyl-L-aspartate + Water <-> L-aspartate + Glycine  (cytosol)
   Genes: (WP_001018194.1 or WI5_RS16955) or WI5_RS02070 or WI5_RS12415 or WI5_RS20700 or WI5_RS04700 or WI5_RS21420 or (WP_000133524.1 or WI5_RS11635) or (WI5_RS21420 or WI5_RS01660)

12. Hydrolysis of Glycyl-L-glutamine, EC 3.4.11.23
   Glycyl-L-glutamine + Water <-> L-glutamine + Glycine  (cytosol)
   Genes: (WI5_RS16955 or WP_001018194.1) or WI5_RS02070 or WI5_RS12415 or WI5_RS20700 or WI5_RS04700 or WI5_RS21420 or (WI5_RS11635 or WP_000133524.1) or (WI5_RS21420 or WI5_RS01660)

13. Hydrolysis of Glycyl-L-glutamate, EC 3.4.11.23
   Glycyl-L-glutamate + Water <-> L-glutamate + Glycine  (cytosol)
   Genes: (WI5_RS16955 or WP_001018194.1) or WI5_RS02070 or WI5_RS12415 or WI5_RS20700 or WI5_RS04700 or WI5_RS21420 or (WI5_RS11635 or WP_000133524.1) or (WI5_RS21420 or WI5_RS01660)

14. Hydrolysis of Glycylleucine, EC 3.4.11.2
   Glycylleucine + Water <-> Glycine + L-leucine  (cytosol)
   Genes: (WI5_RS16955 or WP_001018194.1) or WI5_RS02070 or WI5_RS12415 or WI5_RS20700 or WI5_RS04700 or WI5_RS21420 or (WI5_RS11635 or WP_000133524.1) or (WI5_RS21420 or WI5_RS01660)

15. Hydrolysis of Glycylphenylalanine, EC 3.4.11.2
   Glycylphenylalanine + Water <-> Glycine + L-phenylalanine  (cytosol)
   Genes: (WP_001018194.1 or WI5_RS16955) or WI5_RS02070 or WI5_RS12415 or WI5_RS20700 or WI5_RS04700 or WI5_RS21420 or (WP_000133524.1 or WI5_RS11635) or (WI5_RS01660 or WI5_RS21420)

16. Hydrolysis of Prolylglycine, EC 3.4.13.18
   Glycylproline + Water <-> Glycine + L-proline  (cytosol)
   Genes: (WI5_RS16955 or WP_001018194.1) or WI5_RS02070 or WI5_RS12415 or WI5_RS20700 or WI5_RS04700 or WI5_RS21420 or (WP_000133524.1 or WI5_RS11635) or (WI5_RS01660 or WI5_RS21420)

17. Hydrolysis of Glycyl-L-tyrosine, EC 3.4.11.23
   Glycyl-L-tyrosine + Water <-> Glycine + L-tyrosine  (cytosol)
   Genes: (WP_001018194.1 or WI5_RS16955) or WI5_RS02070 or WI5_RS12415 or WI5_RS20700 or WI5_RS04700 or WI5_RS21420 or (WP_000133524.1 or WI5_RS11635) or (WI5_RS01660 or WI5_RS21420)

18. Gly-Cys aminopeptidase
   Gly-Cys + Water -> L-cysteine + Glycine  (cytosol)
   Genes: (WI5_RS16955 or WP_001018194.1) or WI5_RS02070 or WI5_RS12415 or WI5_RS20700 or WI5_RS04700 or WI5_RS21420 or (WI5_RS11635 or WP_000133524.1) or (WI5_RS21420 or WI5_RS01660)

Genes: WI5_RS16955, WP_001018194.1, WI5_RS02070, WI5_RS12415, WI5_RS20700, WI5_RS04700, WI5_RS21420, WP_000133524.1, WI5_RS11635, WI5_RS01660

Subsystem: Peptide metabolism